GCA_013009555.1 (dienerlab/2026_strain_course): L-tyrosine degradation V (Stickland reaction)
Organism: an organism or community that the file does not name
19 reactions and 3 genes.

- NAD + PLCT <=> H+ + NADH + Phenylpyruvate in the cytosol. Phenyllactate:NAD+ oxidoreductase (EC 1.1.1.110), encoded by CP046176_1_1282.
- 2-Oxoglutarate + L-Phenylalanine <=> L-Glutamate + Phenylpyruvate in the cytosol. L-Phenylalanine:2-oxoglutarate aminotransferase (EC 2.6.1.1, 2.6.1.57, 2.6.1.27), encoded by CP046176_1_3382 or CP046176_1_921.
- 2-Oxoglutarate + L-Aspartate <=> L-Glutamate + Oxaloacetate in the cytosol. L-Aspartate:2-oxoglutarate aminotransferase (EC 2.6.1.1, 2.6.1.57, 2.6.1.27), encoded by CP046176_1_3382 or CP046176_1_921.
- 2-Oxoglutarate + L-Tryptophan <=> L-Glutamate + Indolepyruvate in the cytosol. L-Tryptophan:2-oxoglutarate aminotransferase (EC 2.6.1.1, 2.6.1.57, 2.6.1.27), encoded by CP046176_1_3382 or CP046176_1_921.
- 2-Oxoglutarate + L-Tyrosine <=> L-Glutamate + p-hydroxyphenylpyruvate in the cytosol. L-Tyrosine:2-oxoglutarate aminotransferase (EC 2.6.1.1, 2.6.1.57, 2.6.1.27), encoded by CP046176_1_3382 or CP046176_1_921.
- 2-Oxoglutarate + L-Cysteine <=> L-Glutamate + Mercaptopyruvate in the cytosol. L-Cysteine:2-oxoglutarate aminotransferase (EC 2.6.1.1, 2.6.1.57, 2.6.1.27), encoded by CP046176_1_3382 or CP046176_1_921.
- 2-Oxoglutarate + L-Cysteate <=> L-Glutamate + 3-Sulfopyruvate in the cytosol. L-Cysteate:2-oxoglutarate aminotransferase (EC 2.6.1.1, 2.6.1.57, 2.6.1.27), encoded by CP046176_1_3382 or CP046176_1_921.
- 2-Oxoglutarate + 3-Sulfinoalanine <=> L-Glutamate + 3-Sulfinopyruvate in the cytosol. 3-Sulfino-L-alanine:2-oxoglutarate aminotransferase (EC 2.6.1.1, 2.6.1.57, 2.6.1.27), encoded by CP046176_1_3382 or CP046176_1_921.
- 2-Oxoglutarate + 5-Hydroxy-L-tryptophan <=> L-Glutamate + 5-Hydroxyindolepyruvate in the cytosol. 5-Hydroxy-L-tryptophan:2-oxoglutarate aminotransferase (EC 2.6.1.1, 2.6.1.57, 2.6.1.27), encoded by CP046176_1_3382 or CP046176_1_921.
- L-Glutamate + 4-methylthio 2-oxobutyrate <=> 2-Oxoglutarate + L-Methionine in the cytosol. 2-keto-4-methylthiobutyrate transamination (EC 2.6.1.1, 2.6.1.57, 2.6.1.27), encoded by CP046176_1_3382 or CP046176_1_921.
- 2-Oxoglutarate + (2S,4R)-2-amino-4-hydroxypentanedioate <=> L-Glutamate + (2R)-2-hydroxy-4-oxopentanedioate in the cytosol. L-erythro-4-Hydroxyglutamate:2-oxoglutarate aminotransferase (EC 2.6.1.1, 2.6.1.57, 2.6.1.27), encoded by CP046176_1_3382 or CP046176_1_921.
- L-Tyrosine + 4-methylthio 2-oxobutyrate <=> L-Methionine + p-hydroxyphenylpyruvate in the cytosol. methionine aminotransferase (EC 2.6.1.1, 2.6.1.57, 2.6.1.5, 2.6.1.27), encoded by CP046176_1_3382 or CP046176_1_921.
- NAD + HPL <=> H+ + NADH + p-hydroxyphenylpyruvate in the cytosol. 4-hydroxyphenyllactate:NAD+ oxidoreductase (EC 1.1.1.110), encoded by CP046176_1_1282.
- NAD + (R)-3-(4-Hydroxyphenyl)lactate <=> H+ + NADH + p-hydroxyphenylpyruvate in the cytosol. (R)-3-(4-hydroxyphenyl)lactate:NAD+ 2-oxidoreductase (EC 1.1.1.110), encoded by CP046176_1_1282.
- NADP + HPL <=> H+ + NADPH + p-hydroxyphenylpyruvate in the cytosol. 4-Hydroxyphenyllactate:NADP+ oxidoreductase (EC 1.1.1.110), encoded by CP046176_1_1282.
- NADP + (R)-3-(4-Hydroxyphenyl)lactate <=> H+ + NADPH + p-hydroxyphenylpyruvate in the cytosol. (R)-3-(4-hydroxyphenyl)lactate:NADP+ 2-oxidoreductase (EC 1.1.1.110), encoded by CP046176_1_1282.
- NAD + Indolelactate <=> H+ + NADH + Indolepyruvate in the cytosol. Indolelactate:NAD+ oxidoreductase (EC 1.1.1.110), encoded by CP046176_1_1282.
- Oxaloacetate + Pretyrosine <=> L-Aspartate + Prephenate in the cytosol. L-arogenate:2-oxoglutarate aminotransferase (EC 2.6.1.1, 2.6.1.57, 2.6.1.27), encoded by CP046176_1_3382 or CP046176_1_921.
- NADP + PLCT <=> H+ + NADPH + Phenylpyruvate in the cytosol. Phenyllactate:NADP+ oxidoreductase (EC 1.1.1.110), encoded by CP046176_1_1282.

Genes: CP046176_1_3382, CP046176_1_921, CP046176_1_1282